# Cardiolipin Biosynthesis CL(14:0/i-16:0/i-21:0/23:0) (SMP0203793)

Organism: Homo sapiens
Category: Metabolic

## Summary
Cardiolipin (CL) is an important component of the inner mitochondrial membrane where it constitutes about 20% of the total lipid composition. It is essential for the optimal function of numerous enzymes that are involved in mitochondrial energy metabolism (Wikipedia). Cardiolipin biosynthesis occurs mainly in the mitochondria, but there also exists an alternative synthesis route for CDP-diacylglycerol that takes place in the endoplasmic reticulum. This second route may supplement this pathway. All membrane-localized enzymes are coloured dark green in the image. First, dihydroxyacetone phosphate (or glycerone phosphate) from glycolysis is used by the cytosolic enzyme glycerol-3-phosphate dehydrogenase [NAD(+)] to synthesize sn-glycerol 3-phosphate. Second, the mitochondrial outer membrane enzyme glycerol-3-phosphate acyltransferase esterifies an acyl-group to the sn-1 position of sn-glycerol 3-phosphate to form 1-acyl-sn-glycerol 3-phosphate (lysophosphatidic acid or LPA). Third, the enzyme 1-acyl-sn-glycerol-3-phosphate acyltransferase converts LPA into phosphatidic acid (PA or 1,2-diacyl-sn-glycerol 3-phosphate) by esterifying an acyl-group to the sn-2 position of the glycerol backbone. PA is then transferred to the inner mitochondrial membrane to continue cardiolipin synthesis. Fourth, magnesium-dependent phosphatidate cytidylyltransferase catalyzes the conversion of PA into CDP-diacylglycerol. Fifth, CDP-diacylglycerol--glycerol-3-phosphate 3-phosphatidyltransferase synthesizes phosphatidylglycerophosphate (PGP). Sixth, phosphatidylglycerophosphatase and protein-tyrosine phosphatase dephosphorylates PGP to form phosphatidylglycerol (PG). Last, cardiolipin synthase catalyzes the synthesis of cardiolipin by transferring a phosphatidyl group from a second CDP-diacylglycerol to PG. It requires a divalent metal cation cofactor.

## References
PMID 16678169, PMID 21173190, PMID 22409430, PMID 16460752, PMID 24549054, PMID 7772607, PMID 14702039, PMID 17974005